Valine, leucine and isoleucine degradation in an organism or community that the file does not name
Subsystem of Lu2021-Genome scale metabolic models for yeast species of clade Pichiaceae (rpazuki/Organisms-Of-Interest), a genome-scale metabolic model of an organism or community that the file does not name. It holds 49 reactions and 15 genes.

- (2S)-2-isopropyl-3-oxosuccinate + H+ -> 4-methyl-2-oxopentanoate + CO2 in the cytoplasm. 2-oxo-4-methyl-3-carboxypentanoate decarboxylation (EC 2.6.1.42), encoded by YHR208W. KEGG R01652; MetaNetX MNXR102180.
- 2-oxoglutarate + L-leucine <-> 4-methyl-2-oxopentanoate + L-glutamate in the cytoplasm. leucine transaminase (EC 2.6.1.42), encoded by YHR208W. PMID 9748245. KEGG R01090; MetaNetX MNXR96229.
- 2-oxoglutarate + L-isoleucine <-> (S)-3-methyl-2-oxopentanoate + L-glutamate in the cytoplasm. isoleucine transaminase (EC 2.6.1.42), encoded by YHR208W. PMID 8798704. KEGG R02199; MetaNetX MNXR96228.
- 2-oxoglutarate + L-valine <-> 3-methyl-2-oxobutanoate + L-glutamate in the cytoplasm. valine transaminase (EC 2.6.1.42), encoded by YHR208W. PMID 9748245. KEGG R01214; MetaNetX MNXR96230.
- (2S)-2-isopropyl-3-oxosuccinate + H+ -> 4-methyl-2-oxopentanoate + CO2 in the mitochondrion. 2-oxo-4-methyl-3-carboxypentanoate decarboxylation (EC 2.6.1.42), encoded by YHR208W. KEGG R01652; MetaNetX MNXR102180.
- 2-oxoglutarate + L-leucine <-> 4-methyl-2-oxopentanoate + L-glutamate in the mitochondrion. leucine transaminase (EC 2.6.1.42), encoded by YHR208W. PMID 8798704. KEGG R01090; MetaNetX MNXR96229.
- 2-oxoglutarate + L-isoleucine <-> (S)-3-methyl-2-oxopentanoate + L-glutamate in the mitochondrion. isoleucine transaminase (EC 2.6.1.42), encoded by YHR208W. PMID 8798704. KEGG R02199; MetaNetX MNXR96228.
- 2-oxoglutarate + L-valine <-> 3-methyl-2-oxobutanoate + L-glutamate in the mitochondrion. valine transaminase, mitochondiral (EC 2.6.1.42), encoded by YHR208W. PMID 9748245. KEGG R01214; MetaNetX MNXR96230.
- 2-oxoglutarate + gamma-aminobutyrate -> L-glutamate + succinic semialdehyde in the cytoplasm. 4-aminobutyrate transaminase (EC 2.6.1.19), encoded by YGR019W or YGR019W. PMID 10590462. KEGG R01648; MetaNetX MNXR95186.
- 3-oxooctadecanoyl-CoA + CoA -> acetyl-CoA + palmitoyl-CoA in the peroxisome. acetyl-CoA C-acyltransferase (palmitoyl-CoA) (EC 2.3.1.16), encoded by YIL160C. MetaNetX MNXR95204.
- 3-oxohexacosanoyl-CoA + CoA -> acetyl-CoA + tetracosanoyl-CoA in the peroxisome. acetyl-CoA C-acyltransferase (tetracosanoyl-CoA) (EC 2.3.1.16), encoded by YIL160C. MetaNetX MNXR124343.
- 3-oxopalmitoyl-CoA + CoA -> acetyl-CoA + myristoyl-CoA in the peroxisome. acetyl-CoA C-acyltransferase (myristoyl-CoA) (EC 2.3.1.16), encoded by YIL160C. KEGG R03991; MetaNetX MNXR95203.
- 2 acetyl-CoA <-> acetoacetyl-CoA + CoA in the cytoplasm. acetyl-CoA C-acetyltransferase (EC 2.3.1.9), encoded by YPL028W. MetaNetX MNXR95194.
- acetoacetyl-CoA + acetyl-CoA + H2O -> 3-hydroxy-3-methylglutaryl-CoA + CoA + H+ in the cytoplasm. hydroxymethylglutaryl CoA synthase (EC 2.3.3.10), encoded by YML126C. KEGG R01978; MetaNetX MNXR107257.
- 3-oxotetradecanoyl-CoA + CoA -> acetyl-CoA + lauroyl-CoA in the peroxisome. acetyl-CoA C-acyltransferase (lauroyl-CoA) (EC 2.3.1.16), encoded by YIL160C. KEGG R03858; MetaNetX MNXR95201.
- 3-oxodecanoyl-CoA + CoA -> acetyl-CoA + octanoyl-CoA in the peroxisome. acetyl-CoA C-acyltransferase (octanoyl-CoA) (EC 2.3.1.16), encoded by YIL160C. KEGG R03778; MetaNetX MNXR95198.
- 3-oxolauroyl-CoA + CoA -> acetyl-CoA + decanoyl-CoA in the peroxisome. acetyl-CoA C-acyltransferase (decanoyl-CoA) (EC 2.3.1.16), encoded by YIL160C. KEGG R04742; MetaNetX MNXR95200.
- acetaldehyde + H2O + NADP(+) -> acetate + 2 H+ + NADPH in the cytoplasm. aldehyde dehydrogenase (acetaldehyde, NADP) (EC 1.2.1.4), encoded by YER073W or YER073W or YER073W. PMID 15256563. KEGG R00711; MetaNetX MNXR95750.
- acetaldehyde + H2O + NAD -> acetate + 2 H+ + NADH in the mitochondrion. aldehyde dehydrogenase (acetylaldehyde, NAD) (EC 1.2.1.5), encoded by YER073W or YER073W or YER073W. PMID 15256563. KEGG R00710; MetaNetX MNXR95749.
- acetaldehyde + H2O + NADP(+) -> acetate + 2 H+ + NADPH in the mitochondrion. aldehyde dehydrogenase (acetylaldehyde, NADP) (EC 1.2.1.5), encoded by YER073W or YER073W or YER073W. PMID 15256563. KEGG R00711; MetaNetX MNXR95750.
- H2O + indol-3-ylacetaldehyde + NAD -> 2 H+ + indole-3-acetate + NADH in the mitochondrion. aldehyde dehydrogenase (indole-3-acetaldehyde, NAD) (EC 1.2.1.5), encoded by YER073W or YER073W or YER073W. KEGG R02678; MetaNetX MNXR95744.
- H2O + indol-3-ylacetaldehyde + NADP(+) -> 2 H+ + indole-3-acetate + NADPH in the cytoplasm. aldehyde dehydrogenase (indole-3-acetaldehyde, NADP) (EC 1.2.1.4), encoded by YER073W or YER073W or YER073W. MetaNetX MNXR95746.
- H2O + indol-3-ylacetaldehyde + NADP(+) -> 2 H+ + indole-3-acetate + NADPH in the mitochondrion. aldehyde dehydrogenase (indole-3-acetaldehyde, NADP) (EC 1.2.1.5), encoded by YER073W or YER073W or YER073W. PMID 9675847. MetaNetX MNXR95746.
- 4-aminobutanal + H2O + NAD -> gamma-aminobutyrate + 2 H+ + NADH in the mitochondrion. Aminobutyraldehyde dehydrogenase (EC 1.2.1.5), encoded by YER073W or YER073W or YER073W. KEGG R02549; MetaNetX MNXR95191.
- L-glycine + NAD + THF -> 5,10-methylenetetrahydrofolate + ammonium + CO2 + NADH in the mitochondrion. glycine cleavage system (EC 1.4.4.2, 1.8.1.4, 2.1.2.10), encoded by YAL044C and YFL018C and YMR189W.
- CoA + NAD + pyruvate -> acetyl-CoA + CO2 + NADH in the mitochondrion. pyruvate dehydrogenase (EC 1.2.4.1, 1.8.1.4, 2.3.1.12), encoded by YBR221C and YER178W and YFL018C and YGR193C and YNL071W. PMID 8433986. KEGG R00209; MetaNetX MNXR102425.
- 2 acetyl-CoA <-> acetoacetyl-CoA + CoA in the mitochondrion. acetyl-CoA C-acetyltransferase (EC 2.3.1.9), encoded by YPL028W. MetaNetX MNXR95194.
- acetoacetyl-CoA + acetyl-CoA + H2O -> 3-hydroxy-3-methylglutaryl-CoA + CoA + H+ in the mitochondrion. hydroxymethylglutaryl CoA synthase (EC 2.3.3.10), encoded by YML126C. KEGG R01978; MetaNetX MNXR107257.
- 5,10-methenyl-THF + H2O -> 5-formyltetrahydrofolic acid + H+ in the mitochondrion. tetrahydrofolate aminomethyltransferase (EC 1.4.4.2, 1.8.1.4, 2.1.2.10), encoded by YAL044C and YFL018C and YMR189W. MetaNetX MNXR99614.
- CoA + acetoacetyl-CoA -> 2 acetyl-CoA in the peroxisome. acetyl-CoA C-acyltransferase (acetyl-CoA) (EC 2.3.1.16), encoded by YIL160C. PMID 12697341. MetaNetX MNXR95194.
- CoA + 3-oxohexanoyl-CoA -> acetyl-CoA + butanoyl-CoA in the peroxisome. acetyl-CoA C-acyltransferase (butanoyl-CoA) (EC 2.3.1.16), encoded by YIL160C. PMID 12697341.
- CoA + 3-oxooctanoyl-CoA -> acetyl-CoA + hexanoyl-CoA in the peroxisome. acetyl-CoA C-acyltransferase (hexanoyl-CoA) (EC 2.3.1.16), encoded by YIL160C. PMID 12697341.
- CoA + 3-oxoicosanoyl-CoA -> acetyl-CoA + stearoyl-CoA in the peroxisome. acetyl-CoA C-acyltransferase (stearoyl-CoA) (EC 2.3.1.16), encoded by YIL160C. PMID 12697341.
- CoA + 3-oxodocosanoyl-CoA -> acetyl-CoA + icosanoyl-CoA in the peroxisome. acetyl-CoA C-acyltransferase (icosanoyl-CoA) (EC 2.3.1.16), encoded by YIL160C. PMID 12697341.
- CoA + 3-oxotetracosanoyl-CoA -> acetyl-CoA + docosanoyl-CoA in the peroxisome. acetyl-CoA C-acyltransferase (docosanoyl-CoA) (EC 2.3.1.16), encoded by YIL160C. PMID 12697341.
- CoA + 3-oxo-cis-hexadec-9-enoyl-CoA -> acetyl-CoA + cis-tetradec-7-enoyl-CoA in the peroxisome. acetyl-CoA C-acyltransferase (cis-tetradec-7-enoyl-CoA) (EC 2.3.1.16), encoded by YIL160C. PMID 12697341.
- CoA + 3-oxo-cis-tetradec-7-enoyl-CoA -> acetyl-CoA + cis-dodec-5-enoyl-CoA in the peroxisome. acetyl-CoA C-acyltransferase (cis-dodec-5-enoyl-CoA) (EC 2.3.1.16), encoded by YIL160C. PMID 12697341.
- CoA + 3-oxo-cis-dodec-5-enoyl-CoA -> acetyl-CoA + cis-dec-3-enoyl-CoA in the peroxisome. acetyl-CoA C-acyltransferase (cis-dec-3-enoyl-CoA) (EC 2.3.1.16), encoded by YIL160C. PMID 12697341.
- CoA + 3-oxo-cis-octadec-9-enoyl-CoA -> acetyl-CoA + cis-hexadec-7-enoyl-CoA in the peroxisome. acetyl-CoA C-acyltransferase (cis-hexadec-7-enoyl-CoA) (EC 2.3.1.16), encoded by YIL160C. PMID 12697341.
- CoA + 3-oxo-cis-hexadec-7-enoyl-CoA -> acetyl-CoA + cis-tetradec-5-enoyl-CoA in the peroxisome. acetyl-CoA C-acyltransferase (cis-tetradec-5-enoyl-CoA) (EC 2.3.1.16), encoded by YIL160C. PMID 12697341.
- CoA + 3-oxo-cis-tetradec-5-enoyl-CoA -> acetyl-CoA + cis-dodec-3-enoyl-CoA in the peroxisome. acetyl-CoA C-acyltransferase (cis-dodec-3-enoyl-CoA) (EC 2.3.1.16), encoded by YIL160C. PMID 12697341.
- H+ + L-glycine + lipoamide -> CO2 + S(8)-aminomethyldihydrolipoamide in the mitochondrion. glycine-cleavage complex (lipoamide) (EC 1.4.4.2, 1.8.1.4, 2.1.2.10), encoded by YAL044C and YFL018C and YMR189W. MetaNetX MNXR100065.
- S(8)-aminomethyldihydrolipoamide + THF -> 5,10-methylenetetrahydrofolate + ammonium + dihydrolipoamide in the mitochondrion. glycine-cleavage system (lipoamide) (EC 1.4.4.2, 1.8.1.4, 2.1.2.10), encoded by YAL044C and YFL018C and YMR189W.
- dihydrolipoamide + NAD -> H+ + lipoamide + NADH in the mitochondrion. glycine-cleavage complex (lipoamide) (EC 1.2.4.2, 1.4.4.2, 1.8.1.4, 2.1.2.10, 2.3.1.61), encoded by YDR148C and YFL018C and YIL125W. KEGG R01698; MetaNetX MNXR100066.
- 2-oxoglutarate + H+ + lipoamide -> CO2 + S(8)-succinyldihydrolipoamide in the mitochondrion. oxoglutarate dehydrogenase (lipoamide) (EC 1.2.4.2, 1.8.1.4, 2.3.1.61), encoded by YDR148C and YFL018C and YIL125W. PMID 10224250. MetaNetX MNXR95657.
- CoA + S(8)-succinyldihydrolipoamide -> dihydrolipoamide + succinyl-CoA in the mitochondrion. oxoglutarate dehydrogenase (dihydrolipoamide S-succinyltransferase) (EC 1.2.4.2, 1.8.1.4, 2.3.1.61), encoded by YDR148C and YFL018C and YIL125W. PMID 2178788. MetaNetX MNXR95656.
- H+ + L-glycine + lipoylprotein -> CO2 + S(8)-aminomethyldihydrolipoylprotein in the mitochondrion. glycine-cleavage complex (lipoylprotein) (EC 1.4.4.2, 1.8.1.4, 2.1.2.10), encoded by YAL044C and YFL018C and YMR189W. KEGG R03425; MetaNetX MNXR100067.
- S(8)-aminomethyldihydrolipoylprotein + THF -> 5,10-methylenetetrahydrofolate + ammonium + dihydrolipoylprotein in the mitochondrion. glycine-cleavage complex (lipoylprotein) (EC 1.4.4.2, 1.8.1.4, 2.1.2.10), encoded by YAL044C and YFL018C and YMR189W.
- dihydrolipoylprotein + NAD -> H+ + lipoylprotein + NADH in the mitochondrion. glycine-cleavage complex (lipoylprotein) (EC 1.4.4.2, 1.8.1.4, 2.1.2.10), encoded by YAL044C and YFL018C and YMR189W. KEGG R03815; MetaNetX MNXR100069.